Purine catabolism in Streptococcus infantarius subsp. infantarius ATCC BAA-102
Subsystem of AGORA 1.03 Streptococcus infantarius subsp. infantarius ATCC BAA-102, a genome-scale metabolic model of Streptococcus infantarius subsp. infantarius ATCC BAA-102. It holds 11 reactions and 7 genes.

1. 5aizc decarboxylase (5AIZCDC)
   5-amino-1-(5-phospho-D-ribosyl)imidazole-4-carboxylate + proton → 5-amino-1-(5-phospho-D-ribosyl)imidazole + carbon dioxide  (cytosol)
   Genes: 471872.6.peg.336 and 471872.6.peg.337

2. Adenosine Deaminase (ADA), EC 3.5.4.4
   Adenosine + Water + proton → Inosine + Ammonium  (cytosol)
   Genes: 471872.6.peg.1502

3. Purine-Nucleoside Phosphorylase (Inosine) (PUNP5), EC 2.4.2.1, 2.4.2.15
   Inosine + hydrogenphosphate ⇌ Hypoxanthine + alpha-D-Ribose 1-phosphate  (cytosol)
   Genes: 471872.6.peg.1346 and 471872.6.peg.1349

4. Purine-Nucleoside Phosphorylase (Deoxyinosine) (PUNP6), EC 2.4.2.1, 2.4.2.4
   Deoxyinosine + hydrogenphosphate ⇌ 2-Deoxy-D-ribose 1-phosphate + Hypoxanthine  (cytosol)
   Genes: 471872.6.peg.1346 and 471872.6.peg.1349

5. Purine-Nucleoside Phosphorylase (Deoxyadenosine) (PUNP2), EC 2.4.2.1
   2-deoxyadenosine + hydrogenphosphate ⇌ 2-Deoxy-D-ribose 1-phosphate + Adenine  (cytosol)
   Genes: 471872.6.peg.1346 and 471872.6.peg.1349

6. Purine-Nucleoside Phosphorylase (Deoxyguanosine) (PUNP4), EC 2.4.2.1, 2.4.2.4
   Deoxyguanosine + hydrogenphosphate ⇌ 2-Deoxy-D-ribose 1-phosphate + Guanine  (cytosol)
   Genes: 471872.6.peg.1346 and 471872.6.peg.1349

7. Purine-Nucleoside Phosphorylase (Guanosine) (PUNP3), EC 2.4.2.1, 2.4.2.15
   Guanosine + hydrogenphosphate ⇌ Guanine + alpha-D-Ribose 1-phosphate  (cytosol)
   Genes: 471872.6.peg.1346 and 471872.6.peg.1349

8. R06605 (unclear reaction, KEGG) (ALLTNRS)
   5-Hydroxy-2-oxo-4-ureido-2,5-dihydro-1H-imidazole-5-carboxylate + proton → (R)-Allantoin + carbon dioxide  (cytosol)

9. 2-oxo-4-hydroxy-4-carboxy-5-ureidoimidazoline decarboxylase (ALLTNS)
   5-Hydroxy-2-oxo-4-ureido-2,5-dihydro-1H-imidazole-5-carboxylate + proton → Allantoin + carbon dioxide  (cytosol)

10. RE3352C
   5-Hydroxyisourate + Water ⇌ Allantoin + carbon dioxide  (cytosol)

11. xanthine phosphoribosyltransferase (XPPT), EC 2.4.2.22, 2.4.2.8
   5-Phospho-alpha-D-ribose 1-diphosphate + Xanthine → Diphosphate + Xanthosine 5-phosphate  (cytosol)
   Genes: 471872.6.peg.240 or 471872.6.peg.978